One subsystem of Path2Models BMID000000142456, a genome-scale metabolic model of Pseudomonas stutzeri (strain DSM 4166 / CMT.9.A): 5 reactions and 7 genes.
The model assigns no subsystems; reactions are grouped by the KEGG pathway of their KEGG reaction, so a group may be only a fragment of its pathway. Arrows are two-way because the pipeline did not curate directions.

1. R03898, EC 4.2.1.35
   H2O + citraconate(2-) ⇌ D-erythro-3-methylmalate(2-)  (intracellular)
   Genes: PSTAA_1789 or PSTAA_1790

2. (2R,3S)-3-methylmalate:NAD+ oxidoreductase, EC 1.1.1.85, 1.1.1.n5
   NADH(2-) + CO(2) + 2-oxobutanoate ⇌ D-erythro-3-methylmalate(2-) + NAD(+)  (intracellular)
   Genes: PSTAA_1791

3. (R)-2-Methylmalate hydro-lyase, EC 4.2.1.35
   H2O + citraconate(2-) ⇌ D-citramalate(2-)  (intracellular)
   Genes: PSTAA_1789 or PSTAA_1790

4. pyruvate:pyruvate acetaldehydetransferase (decarboxylating), EC 2.2.1.6, 4.1.3.18
   H(+) + 2 pyruvate ⇌ CO(2) + 2-acetyllactate  (intracellular)
   Genes: PSTAA_3420 or PSTAA_3421

5. Itaconate:CoA ligase (ADP-forming), EC 6.2.1.5
   CoA + itaconate(2-) + ATP ⇌ itaconyl-CoA(5-) + ADP + phosphate  (intracellular)
   Genes: PSTAA_1904 or PSTAA_1905

Subsystem: C5-Branched dibasic acid metabolism